Model Exported from COBRA Toolbox (emilpaulitz/PCM): MetaCyc:nitrogen remobilization from senescing leaves
Organism: an organism or community that the file does not name
6 reactions and 4 genes.

- alpha-Ketoglutarate, 2-Oxoglutarate + Glutamine + 2 H+, proton + 2 Reduced ferredoxin -> 2 Glutamate + 2 Oxidized ferredoxin in the chloroplast. L-glutamate:ferredoxin oxidoreductase (transaminating) (EC 1.4.7.1), encoded by ATN13_2G40270.
- alpha-Ketoglutarate, 2-Oxoglutarate + Glutamine + 2 H+, proton + 2 Reduced ferredoxin -> 2 Glutamate + 2 Oxidized ferredoxin in the chloroplast. L-glutamate:ferredoxin oxidoreductase (transaminating) (EC 1.4.7.1), encoded by ATN13_5G13020.
- alpha-Ketoglutarate, 2-Oxoglutarate + Glutamine + 2 H+, proton + 2 Reduced ferredoxin -> 2 Glutamate + 2 Oxidized ferredoxin in the chloroplast. L-glutamate:ferredoxin oxidoreductase (transaminating) (EC 1.4.7.1), encoded by ATN13_5G52560.
- H2O, water + [FA0705] CoA 2:0 [Acetyl coenzyme A] + Oxaloacetate -> H+, proton + Citrate + CoA in the chloroplast. acetyl-CoA:oxaloacetate C-acetyltransferase (thioester-hydrolysing) (EC 2.3.3.1, 2.3.3.3, 2.3.3.5, 2.3.3.16), no gene assigned.
- Citrate -> H2O, water + cis-Aconitate in the chloroplast. citrate hydro-lyase (cis-aconitate-forming) (EC 4.2.1.3), encoded by ATN13_2G13780.
- H2O, water + cis-Aconitate -> Citrate in the chloroplast. citrate hydro-lyase (cis-aconitate-forming) (reversible) (EC 4.2.1.3), encoded by ATN13_2G13780.